Generated from BioCyc Pathway/Genome Database (SystemsBioinformatics/pub-data): IDNCAT-PWY, KETOGLUCONMET-PWY
Organism: an organism or community that the file does not name
5 reactions and 1 gene.

reaction | equation | compartment | EC | gene rule | PMID
1.1.1.264-RXN-L-IDONATE/NAD//5-DEHYDROGLUCONATE/NADH/PROTON.46. | L-idonate + NAD+ <-> 5-dehydro-D-gluconate + NADH + H+ | CCO-CYTOSOL | 1.1.1.264 | - | -
1.1.1.264-RXN-L-IDONATE/NADP//5-DEHYDROGLUCONATE/NADPH/PROTON.48. | L-idonate + NADP+ <-> 5-dehydro-D-gluconate + NADPH + H+ | CCO-CYTOSOL | 1.1.1.264 | - | -
GLUCONATE-5-DEHYDROGENASE-RXN-GLUCONATE/NAD//5-DEHYDROGLUCONATE/NADH/PROTON.46. | D-gluconate + NAD+ <-> 5-dehydro-D-gluconate + NADH + H+ | CCO-CYTOSOL | 1.1.1.69 | BP0464 | -
GLUCONATE-5-DEHYDROGENASE-RXN-GLUCONATE/NADP//5-DEHYDROGLUCONATE/NADPH/PROTON.48. | D-gluconate + NADP+ <-> 5-dehydro-D-gluconate + NADPH + H+ | CCO-CYTOSOL | 1.1.1.69 | BP0464 | -
ATP:D-Gluconate 6-phosphotransferase | D-gluconate + ATP -> D-gluconate 6-phosphate + ADP + H+ | CCO-CYTOSOL | 2.7.1.12 | - | -